A KEGG organism pathway
Organism: Cucumis sativus (cucumber) (Eukaryotes > Plants > Eudicots > Cucumber family) (part 7 of 13)
The steps and any description are KEGG's general ones. This genome's genes are matched to them by orthology.

[Reaction sequence 102 (genes listed for only part of it)]
2. L-Glutamine <=> Carbamoyl phosphate. 2 ATP + L-Glutamine + HCO3- + H2O <=> 2 ADP + Orthophosphate + L-Glutamate + Carbamoyl phosphate (R00575, EC 6.3.5.5). Catalysed by carbamoyl-phosphate synthase large subunit: 101218056; carbamoyl-phosphate synthase small subunit: 101222857.
3. Carbamoyl phosphate <=> L-Citrulline. Reaction R01398 (101222023), as in step 1 of reaction sequence 78.
4. L-Citrulline <=> N-(L-Arginino)succinate. Reaction R01954 (101212271, 101215247, 101215982), as in step 2 of reaction sequence 78.
5. N-(L-Arginino)succinate <=> L-Arginine. Reaction R01086 (101205167, 101213711), as in step 3 of reaction sequence 78.
6. L-Arginine <=> CO2 + Ammonia. Reaction R13308. No gene is listed for this step.

[Reaction sequence 103 (genes listed for only part of it)]
1. D-Glucose 1-phosphate <=> UDP-glucose. Reaction R00289 (101214883, 101220298, 101202798, 101221986), as in step 1 of reaction sequence 49.
2. UDP-glucose <=> UDP-glucuronate. Reaction R00286 (101203157, 101206505, 101222306, 116401645), as in step 1 of reaction sequence 79.
3. UDP-glucuronate <=> beta-D-Glucuronoside. Reaction R01383. No gene is listed for this step.
4. beta-D-Glucuronoside <=> D-Glucuronate. Reaction R01478. No gene is listed for this step.
5. D-Glucuronate <=> L-Gulonate. L-Gulonate + NADP+ <=> D-Glucuronate + NADPH + H+ (R01481, EC 1.1.1.2). Catalysed by alcohol dehydrogenase (NADP+): 101203731, 101204929, 101209692, 101209936, 101210186, 101210436, 105434862.
6. L-Gulonate <=> L-Gulono-1,4-lactone. Reaction R02933. No gene is listed for this step.
7. L-Gulono-1,4-lactone => Ascorbate. L-Gulono-1,4-lactone + Oxygen <=> L-xylo-Hexulonolactone + Hydrogen peroxide (R03184, EC 1.1.3.8). Catalysed by L-gulonolactone oxidase: 101221035. Then: Ascorbate <=> L-xylo-Hexulonolactone (R00647). Non-enzymatic. Alternatively: L-Gulono-1,4-lactone + Oxygen <=> Ascorbate + Hydrogen peroxide (R10053, EC 1.1.3.8). Catalysed by L-gulonolactone oxidase: 101221035.

[Reaction sequence 104 (genes listed for only part of it)]
1. L-Valine <=> 3-Methyl-2-oxobutanoic acid. Reaction R01214 (101214004, 101217437), as in step 5 of reaction sequence 12.
2. 3-Methyl-2-oxobutanoic acid <=> 2-Dehydropantoate. 5,10-Methylenetetrahydrofolate + 3-Methyl-2-oxobutanoic acid + H2O <=> Tetrahydrofolate + 2-Dehydropantoate (R01226, EC 2.1.2.11). Catalysed by 3-methyl-2-oxobutanoate hydroxymethyltransferase: 101207725.
3. 2-Dehydropantoate <=> (R)-Pantoate. Reaction R02472. No gene is listed for this step.
4. New starting compound: L-Aspartate <=> beta-Alanine. L-Aspartate <=> beta-Alanine + CO2 (R00489, EC 4.1.1.15). Catalysed by glutamate decarboxylase: 101208026, 101210903, 101214676, 101216119.
5. (R)-Pantoate + beta-Alanine <=> Pantothenate. ATP + (R)-Pantoate + beta-Alanine <=> AMP + Diphosphate + Pantothenate (R02473, EC 6.3.2.1). Catalysed by pantoate--beta-alanine ligase: 101209156, 101220670.

[Reaction sequence 105 (genes listed for only part of it)]
1. (6Z,9Z,12Z,15Z,18Z,21Z)-Tetracosahexaenoyl-CoA => (2E,6Z,9Z,12Z,15Z,18Z,21Z)-Tetracosaheptaenoyl-CoA. (6Z,9Z,12Z,15Z,18Z,21Z)-Tetracosahexaenoyl-CoA + Oxygen <=> (2E,6Z,9Z,12Z,15Z,18Z,21Z)-Tetracosaheptaenoyl-CoA + Hydrogen peroxide (R07934, EC 1.3.3.6). Catalysed by acyl-CoA oxidase: 101209181, 101218159, 101220632, 101222521, 116406107.
2. (2E,6Z,9Z,12Z,15Z,18Z,21Z)-Tetracosaheptaenoyl-CoA => (3R,6Z,9Z,12Z,15Z,18Z,21Z)-3-Hydroxytetracosahexaenoyl-CoA. Reaction R07935. No gene is listed for this step.
3. (3R,6Z,9Z,12Z,15Z,18Z,21Z)-3-Hydroxytetracosahexaenoyl-CoA => (6Z,9Z,12Z,15Z,18Z,21Z)-3-Oxotetracosahexaenoyl-CoA. Reaction R07936. No gene is listed for this step.
4. (6Z,9Z,12Z,15Z,18Z,21Z)-3-Oxotetracosahexaenoyl-CoA => (4Z,7Z,10Z,13Z,16Z,19Z)-Docosahexaenoyl-CoA. (4Z,7Z,10Z,13Z,16Z,19Z)-Docosahexaenoyl-CoA + Acetyl-CoA <=> CoA + (6Z,9Z,12Z,15Z,18Z,21Z)-3-Oxotetracosahexaenoyl-CoA (R07937, EC 2.3.1.16). Catalysed by acetyl-CoA acyltransferase 1: 101208182, 101212301, 101217710.
5. New starting compound: (6Z,9Z,12Z,15Z,18Z)-Tetracosapentaenoyl-CoA => (2E,6Z,9Z,12Z,15Z,18Z)-Tetracosahexaenoyl-CoA. (6Z,9Z,12Z,15Z,18Z)-Tetracosapentaenoyl-CoA + Oxygen <=> (2E,6Z,9Z,12Z,15Z,18Z)-Tetracosahexaenoyl-CoA + Hydrogen peroxide (R07950, EC 1.3.3.6). Catalysed by acyl-CoA oxidase: 101209181, 101218159, 101220632, 101222521, 116406107.
6. (2E,6Z,9Z,12Z,15Z,18Z)-Tetracosahexaenoyl-CoA => (3R,6Z,9Z,12Z,15Z,18Z)-3-Hydroxytetracosapentaenoyl-CoA. Reaction R07951. No gene is listed for this step.
7. (3R,6Z,9Z,12Z,15Z,18Z)-3-Hydroxytetracosapentaenoyl-CoA => (6Z,9Z,12Z,15Z,18Z)-3-Oxotetracosapentaenoyl-CoA. Reaction R07952. No gene is listed for this step.
8. (6Z,9Z,12Z,15Z,18Z)-3-Oxotetracosapentaenoyl-CoA => (4Z,7Z,10Z,13Z,16Z)-Docosapentaenoyl-CoA. (4Z,7Z,10Z,13Z,16Z)-Docosapentaenoyl-CoA + Acetyl-CoA <=> CoA + (6Z,9Z,12Z,15Z,18Z)-3-Oxotetracosapentaenoyl-CoA (R07953, EC 2.3.1.16). Catalysed by acetyl-CoA acyltransferase 1: 101208182, 101212301, 101217710.

[Reaction sequence 106 (genes listed for only part of it)]
1. 3-Methyl-2-oxobutanoic acid <=> 2-Dehydropantoate. Reaction R01226 (101207725), as in step 2 of reaction sequence 104.
2. 2-Dehydropantoate <=> (R)-Pantoate. Reaction R02472. No gene is listed for this step.
3. New starting compound: Spermine <=> 3-Aminopropanal. Spermine + Oxygen + H2O <=> Spermidine + 3-Aminopropanal + Hydrogen peroxide (R09076, EC 1.5.3.16, 1.5.3.17). Catalysed by spermine oxidase: 101205432; polyamine oxidase: 101209263; polyamine oxidase: 101205765, 101213852.
4. 3-Aminopropanal <=> beta-Alanine. 3-Aminopropanal + NAD+ + H2O <=> beta-Alanine + NADH + H+ (R00904, EC 1.2.1.3). Catalysed by aldehyde dehydrogenase (NAD+): 101202756, 101205263, 101209430, 101209796, 101219329, 101219569, 101221321; aldehyde dehydrogenase family 7 member A1: 101205436.
5. (R)-Pantoate + beta-Alanine <=> Pantothenate. Reaction R02473 (101209156, 101220670), as in step 5 of reaction sequence 104.

[Reaction sequence 107]
1. Chorismate <=> Prephenate. Reaction R01715 (101203315, 101210658, 101213051), as in step 1 of reaction sequence 61.
2. Prephenate <=> Phenylpyruvate. Prephenate <=> Phenylpyruvate + H2O + CO2 (R01373, EC 4.2.1.51, 4.2.1.91). Catalysed by arogenate/prephenate dehydratase: 101205753, 101209833, 101217625, 101217934, 101221912, 101222151.
3. Phenylpyruvate <=> L-Phenylalanine. L-Phenylalanine + 2-Oxoglutarate <=> Phenylpyruvate + L-Glutamate (R00694, EC 2.6.1.1, 2.6.1.5, 2.6.1.9). Catalysed by aspartate aminotransferase, chloroplastic: 101213342; tyrosine aminotransferase: 101212407, 101221092; histidinol-phosphate aminotransferase: 101214429; aspartate aminotransferase, cytoplasmic: 101213892; aspartate aminotransferase, mitochondrial: 101209562, 101217299; bifunctional aspartate aminotransferase and glutamate/aspartate-prephenate aminotransferase: 101212914.

[Reaction sequence 108 (genes listed for only part of it)]
1. L-Methionine <=> S-Adenosyl-L-methionine. Reaction R00177 (101214617, 101215251, 101222328), as in step 1 of reaction sequence 18.
2. S-Adenosyl-L-methionine <=> S-Adenosyl-L-homocysteine. S-Adenosyl-L-methionine + DNA cytosine <=> S-Adenosyl-L-homocysteine + 5-Methylcytosine in DNA (R04858, EC 2.1.1.37). Catalysed by DNA (cytosine-5)-methyltransferase 1: 101206078, 101207925, 101218956; DNA (cytosine-5)-methyltransferase 3: 101211600.
3. S-Adenosyl-L-homocysteine <=> L-Homocysteine. S-Adenosyl-L-homocysteine + H2O <=> Adenosine + L-Homocysteine (R00192, EC 3.13.2.1). Catalysed by adenosylhomocysteinase: 101209658, 101215667.
4. L-Serine + L-Homocysteine <=> L-Cystathionine. Reaction R01290. No gene is listed for this step.

[Reaction sequence 109 (genes listed for only part of it)]
1. 1-Phosphatidyl-D-myo-inositol <=> 1-Phosphatidyl-1D-myo-inositol 4-phosphate. ATP + 1-Phosphatidyl-D-myo-inositol <=> ADP + 1-Phosphatidyl-1D-myo-inositol 4-phosphate (R03361, EC 2.7.1.67). Catalysed by phosphatidylinositol 4-kinase A: 101214424, 101215702; phosphatidylinositol 4-kinase B: 101203177.
2. 1-Phosphatidyl-1D-myo-inositol 4-phosphate <=> 1-Phosphatidyl-D-myo-inositol 4,5-bisphosphate. ATP + 1-Phosphatidyl-1D-myo-inositol 4-phosphate <=> ADP + 1-Phosphatidyl-D-myo-inositol 4,5-bisphosphate (R03469, EC 2.7.1.68). Catalysed by 1-phosphatidylinositol-4-phosphate 5-kinase: 101203066, 101208080, 101208830, 101210353, 101212524, 101215596, 101219958, 101220755.
3. 1-Phosphatidyl-D-myo-inositol 4,5-bisphosphate <=> D-myo-Inositol 1,4,5-trisphosphate. 1-Phosphatidyl-D-myo-inositol 4,5-bisphosphate + H2O <=> D-myo-Inositol 1,4,5-trisphosphate + 1,2-Diacyl-sn-glycerol (R03435, EC 3.1.4.11). Catalysed by phosphatidylinositol phospholipase C, delta: 101203631, 101204232, 101209542, 101212421.
4. D-myo-Inositol 1,4,5-trisphosphate <=> 1D-myo-Inositol 1,3,4,5-tetrakisphosphate. Reaction R03433. No gene is listed for this step.

[Reaction sequence 110 (genes listed for only part of it)]
1. D-Ribulose 5-phosphate <=> D-Arabinose 5-phosphate. D-Arabinose 5-phosphate <=> D-Ribulose 5-phosphate (R01530, EC 5.3.1.13). Catalysed by arabinose-5-phosphate isomerase: 101221581.
2. D-Arabinose 5-phosphate <=> 3-Deoxy-D-manno-octulosonate 8-phosphate. 3-Deoxy-D-manno-octulosonate 8-phosphate + Orthophosphate <=> Phosphoenolpyruvate + D-Arabinose 5-phosphate + H2O (R03254, EC 2.5.1.55). Catalysed by 2-dehydro-3-deoxyphosphooctonate aldolase (KDO 8-P synthase): 101217858.
3. 3-Deoxy-D-manno-octulosonate 8-phosphate <=> 3-Deoxy-D-manno-octulosonate. Reaction R03350. No gene is listed for this step.
4. 3-Deoxy-D-manno-octulosonate <=> CMP-3-deoxy-D-manno-octulosonate. CTP + 3-Deoxy-D-manno-octulosonate <=> Diphosphate + CMP-3-deoxy-D-manno-octulosonate (R03351, EC 2.7.7.38). Catalysed by 3-deoxy-manno-octulosonate cytidylyltransferase (CMP-KDO synthetase): 101204753.

[Reaction sequence 111 (genes listed for only part of it)]
1. Pyruvate <=> (R)-2-Methylmalate. Reaction R07399. No gene is listed for this step.
2. (R)-2-Methylmalate <=> 2-Methylmaleate. (R)-2-Methylmalate <=> 2-Methylmaleate + H2O (R03896, EC 4.2.1.35). Catalysed by 3-isopropylmalate/(R)-2-methylmalate dehydratase large subunit: 101212173; 3-isopropylmalate/(R)-2-methylmalate dehydratase small subunit: 101222997.
3. 2-Methylmaleate <=> D-erythro-3-Methylmalate. 2-Methylmaleate + H2O <=> D-erythro-3-Methylmalate (R03898, EC 4.2.1.35). Catalysed by 3-isopropylmalate/(R)-2-methylmalate dehydratase large subunit: 101212173; 3-isopropylmalate/(R)-2-methylmalate dehydratase small subunit: 101222997.
4. D-erythro-3-Methylmalate <=> 2-Oxobutanoate. 2-Oxobutanoate + CO2 + NADH + H+ <=> D-erythro-3-Methylmalate + NAD+ (R00994, EC 1.1.1.85). Catalysed by 3-isopropylmalate dehydrogenase: 101211790.

[Reaction sequence 112 (genes listed for only part of it)]
1. D-Galactose <=> alpha-D-Galactose (R10619, EC 5.1.3.3). Catalysed by aldose 1-epimerase: 101203750, 101213425, 101222545.
2. alpha-D-Galactose <=> alpha-D-Galactose 1-phosphate. Reaction R01092. No gene is listed for this step.
3. alpha-D-Galactose 1-phosphate + UDP-glucose <=> UDP-alpha-D-galactose + D-Glucose 1-phosphate. UDP-glucose + alpha-D-Galactose 1-phosphate <=> D-Glucose 1-phosphate + UDP-alpha-D-galactose (R00955, EC 2.7.7.12). Catalysed by UDPglucose--hexose-1-phosphate uridylyltransferase: 101208525.
4. UDP-alpha-D-galactose <=> UDP-glucose. UDP-glucose <=> UDP-alpha-D-galactose (R00291, EC 5.1.3.2). Catalysed by UDP-glucose 4-epimerase: 101203400, 101205820, 101209558.

[Reaction sequence 113 (genes listed for only part of it)]
1. Keratan sulfate <=> (Gal)2 (GlcNAc)2 (S)3. Reaction R07805. No gene is listed for this step.
2. (Gal)2 (GlcNAc)2 (S)3 <=> (Gal)2 (GlcNAc)2 (S)2. Reaction R07806. No gene is listed for this step.
3. (Gal)2 (GlcNAc)2 (S)2 <=> (Gal)1 (GlcNAc)2 (S)2. G01977 + H2O <=> G13073 + D-Galactose (R07807, EC 3.2.1.23). Catalysed by beta-galactosidase: 101204972.
4. (Gal)1 (GlcNAc)2 (S)2 <=> (Gal)1 (GlcNAc)2 (S)1. Reaction R07808. No gene is listed for this step.
5. (Gal)1 (GlcNAc)2 (S)1 <=> (Gal)1 (GlcNAc)1 (S)1. G13074 + H2O <=> G01391 + N-Acetyl-D-glucosamine (R07809, EC 3.2.1.52). Catalysed by hexosaminidase: 101202942, 101211123, 101211792.
  Alternative to steps 4-5: (Gal)1 (GlcNAc)2 (S)2 <=> (Gal)1 (GlcNAc)1 (S)1. G13073 + H2O <=> G01391 + N-Acetyl-D-glucosamine 6-sulfate (R07810, EC 3.2.1.52). Catalysed by hexosaminidase: 101202942, 101211123, 101211792.

[Reaction sequence 114 (genes listed for only part of it)]
1. Betaine <=> N,N-Dimethylglycine. Reaction R13016. No gene is listed for this step.
2. N,N-Dimethylglycine <=> Sarcosine. Reaction R01564 or R01565 or R13028. No gene is listed for this step.
3. Sarcosine <=> Glycine. Sarcosine + H2O + Oxygen <=> Glycine + Formaldehyde + Hydrogen peroxide (R00610, EC 1.5.3.1). Catalysed by sarcosine oxidase / L-pipecolate oxidase: 101211572.
4. Glycine <=> L-Serine. Reaction R00945 (101211272, 101212892, 101215287, 101215910, 101222240, 101222345), as in step 6 of reaction sequence 15.
5. L-Serine <=> Pyruvate. L-Serine <=> Pyruvate + Ammonia (R00220, EC 4.3.1.19). Catalysed by threonine dehydratase: 101205445, 101205446, 101205680, 101205909.

[Reaction sequence 115 (genes listed for only part of it)]
1. L-Tryptophan <=> Tryptamine. L-Tryptophan <=> Tryptamine + CO2 (R00685, EC 4.1.1.105, 4.1.1.28). Catalysed by aromatic-L-amino-acid/L-tryptophan decarboxylase: 101205061, 101207888.
2. Tryptamine <=> Serotonin. Reaction R12659. No gene is listed for this step.
3. Serotonin <=> N-Acetylserotonin. Acetyl-CoA + Serotonin <=> CoA + N-Acetylserotonin (R02911, EC 2.3.1.87). Catalysed by aralkylamine N-acetyltransferase: 101204410, 101208854.
4. N-Acetylserotonin <=> Melatonin. S-Adenosyl-L-methionine + N-Acetylserotonin <=> S-Adenosyl-L-homocysteine + Melatonin (R03130, EC 2.1.1.4). Catalysed by caffeic acid 3-O-methyltransferase / acetylserotonin O-methyltransferase / flavone 3'-O-methyltransferase: 101204109, 101205290, 101214675, 101214916; acetylserotonin O-methyltransferase, plant: 101218114, 101222557, 101222999.

[Reaction sequence 116 (genes listed for only part of it)]
1. Choline <=> Choline phosphate. ATP + Choline <=> ADP + Choline phosphate (R01021, EC 2.7.1.32). Catalysed by choline/ethanolamine kinase: 101215524, 101217425.
2. Choline phosphate <=> CDP-choline. CTP + Choline phosphate <=> Diphosphate + CDP-choline (R01890, EC 2.7.7.15). Catalysed by choline-phosphate cytidylyltransferase: 101220769.
3. CDP-choline <=> Phosphatidylcholine. Reaction R01321. No gene is listed for this step.

[Reaction sequence 117 (genes listed for only part of it)]
1. Phosphatidate <=> CDP-diacylglycerol. CTP + Phosphatidate <=> Diphosphate + CDP-diacylglycerol (R01799, EC 2.7.7.41). Catalysed by phosphatidate cytidylyltransferase: 101204532, 101205782, 101213706.
2. CDP-diacylglycerol <=> Phosphatidylserine. Reaction R01800. No gene is listed for this step.
3. Phosphatidylserine <=> Phosphatidylethanolamine. Phosphatidylserine <=> Phosphatidylethanolamine + CO2 (R02055, EC 4.1.1.65). Catalysed by phosphatidylserine decarboxylase: 101203358, 101221364.

[Reaction sequence 118]
1. Starch <=> D-Glucose 1-phosphate. Starch + Orthophosphate <=> Amylose + D-Glucose 1-phosphate (R02111, EC 2.4.1.1). Catalysed by glycogen phosphorylase: 101209204, 101213300, 101221746, 101221832; 4-alpha-glucanotransferase: 101208819, 101216247.
2. D-Glucose 1-phosphate <=> D-Glucose 6-phosphate (R08639, EC 5.4.2.2). Catalysed by phosphoglucomutase: 101209451, 101218883.

[Reaction sequence 119]
1. p-Coumaroyl-CoA <=> Isoliquiritigenin. p-Coumaroyl-CoA + 3 Malonyl-CoA + NADPH + H+ <=> Isoliquiritigenin + 4 CoA + 3 CO2 + NADP+ + H2O (R06568, EC 2.3.1.170). Catalysed by chalcone synthase: 101205211.
2. Isoliquiritigenin <=> Liquiritigenin (R06556, EC 5.5.1.6). Catalysed by chalcone isomerase: 101218716, 101221017.

[Reaction sequence 120 (genes listed for only part of it)]
1. C22970 <=> C22971. C22970 + H2O <=> C22971 + Hexadecanoic acid (R13398, EC 3.-.-.-). Catalysed by GPI inositol-deacylase: 101218278.
2. C22971 <=> C22963. Reaction R13399. No gene is listed for this step.
3. C22963 <=> C22964. C22963 + H2O <=> C22964 + Unsaturated fatty acid (R13394, EC 3.1.1.-). Catalysed by post-GPI attachment to proteins factor 3: 101218465, 101220983.
4. C22964 <=> C22965. Reaction R13396. No gene is listed for this step.

[Further reactions]
  trans-Hex-2-enoyl-CoA <=> Hexanoyl-CoA. trans-Hex-2-enoyl-CoA + NADPH + H+ <=> Hexanoyl-CoA + NADP+ (R06985, EC 1.3.1.38). Catalysed by mitochondrial enoyl-[acyl-carrier protein] reductase / trans-2-enoyl-CoA reductase: 101215312.
  trans-Oct-2-enoyl-CoA <=> Octanoyl-CoA. Octanoyl-CoA + NADP+ <=> trans-Oct-2-enoyl-CoA + NADPH + H+ (R03776, EC 1.3.1.38). Catalysed by mitochondrial enoyl-[acyl-carrier protein] reductase / trans-2-enoyl-CoA reductase: 101215312.
  trans-Dec-2-enoyl-CoA <=> Decanoyl-CoA. Decanoyl-CoA + NADP+ <=> trans-Dec-2-enoyl-CoA + NADPH + H+ (R04753, EC 1.3.1.38). Catalysed by mitochondrial enoyl-[acyl-carrier protein] reductase / trans-2-enoyl-CoA reductase: 101215312.
  2-trans-Dodecenoyl-CoA <=> Lauroyl-CoA. Lauroyl-CoA + NADP+ <=> 2-trans-Dodecenoyl-CoA + NADPH + H+ (R03856, EC 1.3.1.38). Catalysed by mitochondrial enoyl-[acyl-carrier protein] reductase / trans-2-enoyl-CoA reductase: 101215312.
  trans-Tetradec-2-enoyl-CoA <=> Tetradecanoyl-CoA. Tetradecanoyl-CoA + NADP+ <=> trans-Tetradec-2-enoyl-CoA + NADPH + H+ (R03989, EC 1.3.1.38). Catalysed by mitochondrial enoyl-[acyl-carrier protein] reductase / trans-2-enoyl-CoA reductase: 101215312.
  trans-Hexadec-2-enoyl-CoA <=> Palmitoyl-CoA. Palmitoyl-CoA + NADP+ <=> trans-Hexadec-2-enoyl-CoA + NADPH + H+ (R01278, EC 1.3.1.38). Catalysed by mitochondrial enoyl-[acyl-carrier protein] reductase / trans-2-enoyl-CoA reductase: 101215312.
  Zymosterol <=> Fecosterol. S-Adenosyl-L-methionine + Zymosterol <=> S-Adenosyl-L-homocysteine + Fecosterol (R04427, EC 2.1.1.41). Catalysed by sterol 24-C-methyltransferase: 101217151, 101217389.
  Succinate semialdehyde <=> 4-Hydroxybutanoic acid. 4-Hydroxybutanoic acid + NADP+ <=> Succinate semialdehyde + H+ + NADPH (R09281, EC 1.1.1.-). Catalysed by glyoxylate/succinic semialdehyde reductase: 101203992, 101204237.
  Citrate <=> Acetyl-CoA. ATP + Citrate + CoA <=> ADP + Orthophosphate + Acetyl-CoA + Oxaloacetate (R00352, EC 2.3.3.8). Catalysed by ATP citrate (pro-S)-lyase: 101209126, 101209539, 101216462, 101222110.
  2-Oxoglutarate <=> L-Glutamate. L-Glutamate + NADP+ + H2O <=> 2-Oxoglutarate + Ammonia + NADPH + H+ (R00248, EC 1.4.1.3, 1.4.1.4). Catalysed by glutamate dehydrogenase (NAD(P)+): 101202786, 101218466, 101221948; glutamate dehydrogenase (NADP+): 101207765.
  Isopentenyl phosphate <=> Isopentenyl diphosphate. ATP + Isopentenyl phosphate <=> ADP + Isopentenyl diphosphate (R10093, EC 2.7.4.26). Catalysed by isopentenyl phosphate kinase: 101216243.
  (S)-2,3-Epoxysqualene <=> beta-Amyrin (R06469, EC 5.4.99.39). Catalysed by beta-amyrin synthase: 101216643, 101216873, 101217112.
  beta-Amyrin <=> Oleanolic acid. beta-Amyrin + 3 Oxygen + 3 [Reduced NADPH---hemoprotein reductase] <=> Oleanolic acid + 3 [Oxidized NADPH---hemoprotein reductase] + 4 H2O (R10924, EC 1.14.14.126). Catalysed by beta-amyrin 28-monooxygenase: 101206033.
  Delta1-Piperideine-2-carboxylate <=> L-Pipecolate. L-Pipecolate + NADP+ <=> Delta1-Piperideine-2-carboxylate + NADPH + H+ (R02203, EC 1.5.1.1). Catalysed by 1-piperideine-2-carboxylate/1-pyrroline-2-carboxylate reductase [NAD(P)H]: 101210428.
  2-Oxoadipate <=> (R)-2-Hydroxyglutarate. 2-Oxoadipate + Oxygen <=> (R)-2-Hydroxyglutarate + CO2 (R13011, EC 1.13.11.93). Catalysed by 2-oxoadipate dioxygenase/decarboxylase: 101218869.
  Dodecanoyl-[acyl-carrier protein] <=> Dodecanoic acid. Dodecanoyl-[acyl-carrier protein] + H2O <=> Acyl-carrier protein + Dodecanoic acid (R04014, EC 3.1.2.14, 3.1.2.21). Catalysed by fatty acyl-ACP thioesterase B: 101206509, 101210955, 101218502.
  (+)-Pinoresinol <=> Lariciresinol. Lariciresinol + NADP+ <=> (+)-Pinoresinol + NADPH + H+ (R10225, EC 1.23.1.1). Catalysed by pinoresinol/lariciresinol reductase: 101212644, 101218862.
  Lariciresinol <=> Secoisolariciresinol. Secoisolariciresinol + NADP+ <=> Lariciresinol + NADPH + H+ (R10226, EC 1.23.1.2). Catalysed by pinoresinol/lariciresinol reductase: 101212644, 101218862.
  Xylitol <=> D-Xylulose. Xylitol + NAD+ <=> D-Xylulose + NADH + H+ (R01896, EC 1.1.1.14). Catalysed by L-iditol 2-dehydrogenase: 101221690, 101221918.
  D-Xylulose <=> D-Xylulose 5-phosphate. ATP + D-Xylulose <=> ADP + D-Xylulose 5-phosphate (R01639, EC 2.7.1.17). Catalysed by xylulokinase: 101207268.
  (GlcNAc)3 (Man)5 (Asn)1 <=> (GlcNAc)3 (Man)3 (Asn)1. G00013 + 2 H2O <=> G00014 + 2 alpha-D-Mannose (R05984, EC 3.2.1.114). Catalysed by alpha-mannosidase II: 101208332.
  (GlcNAc)3 (Man)3 (Asn)1 <=> (GlcNAc)4 (Man)3 (Asn)1. UDP-N-acetyl-D-glucosamine + G00014 <=> UDP + G00015 (R05985, EC 2.4.1.143). Catalysed by alpha-1,6-mannosyl-glycoprotein beta-1,2-N-acetylglucosaminyltransferase: 101213679.
  (GlcNAc)4 (Man)3 (Asn)1 <=> (GlcNAc)5 (Man)3 (Asn)1. UDP-N-acetyl-D-glucosamine + G00015 <=> UDP + G00019 (R05986, EC 2.4.1.144). Catalysed by beta-1,4-mannosyl-glycoprotein beta-1,4-N-acetylglucosaminyltransferase: 101216914, 101220682, 101222690, 116401630.
  Heparan sulfate <=> (GlcA)2 (GlcN)1 (GlcNAc)1 (LIdoA)1 (S)4. Heparan sulfate + H2O <=> Heparan sulfate + G13034 (R07811, EC 3.2.1.166). Catalysed by heparanase: 101205085, 101212628, 101213640, 101213905, 101214214, 101215378, 101220813.
  (GlcA)2 (GlcNAc)2 (S)2 <=> (GlcA)2 (GlcNAc)1 (S)2. G13038 + H2O <=> G13039 + N-Acetyl-D-glucosamine (R07816, EC 3.2.1.50). Catalysed by alpha-N-acetylglucosaminidase: 101209508, 101210507.
  5-Carboxy-2-pentenoyl-CoA <=> (3S)-3-Hydroxyadipyl-CoA. 5-Carboxy-2-pentenoyl-CoA + H2O <=> (3S)-3-Hydroxyadipyl-CoA (R06942, EC 4.2.1.17). Catalysed by enoyl-CoA hydratase: 101221248.
  (3S)-3-Hydroxyadipyl-CoA <=> 3-Oxoadipyl-CoA. (3S)-3-Hydroxyadipyl-CoA + NAD+ <=> 3-Oxoadipyl-CoA + NADH + H+ (R06941, EC 1.1.1.157). Catalysed by 3-hydroxybutyryl-CoA dehydrogenase: 101221475.
  3,4-Dihydroxy-L-phenylalanine <=> 4,5-seco-Dopa. 3,4-Dihydroxy-L-phenylalanine + Oxygen <=> 4,5-seco-Dopa (R08836, EC 1.13.11.-). Catalysed by 4,5-DOPA dioxygenase extradiol: 101203088.
  (2S,3R)-3-Hydroxybutane-1,2,3-tricarboxylate <=> Succinate. (2S,3R)-3-Hydroxybutane-1,2,3-tricarboxylate <=> Pyruvate + Succinate (R00409, EC 4.1.3.30). Catalysed by isocitrate/methylisocitrate lyase: 101214114.
  Oxaloacetate <=> Phosphoenolpyruvate. ATP + Oxaloacetate <=> ADP + Phosphoenolpyruvate + CO2 (R00341, EC 4.1.1.49). Catalysed by phosphoenolpyruvate carboxykinase (ATP): 101220209, 101222382.
  N-Acetyl-L-citrulline <=> L-Citrulline. N-Acetyl-L-citrulline + H2O <=> Acetate + L-Citrulline (R09107, EC 3.5.1.16). Catalysed by acetylornithine deacetylase: 101220069, 101220309, 101220538.
  Indoleglycerol phosphate <=> Indole. Indoleglycerol phosphate <=> Indole + D-Glyceraldehyde 3-phosphate (R02340, EC 4.2.1.20). Catalysed by tryptophan synthase alpha chain: 101220215, 101222321; tryptophan synthase beta chain: 101208895, 101218187, 101220286; tryptophan synthase beta chain: 101219640, 101219882.
  S-Adenosyl-L-methionine <=> Nicotianamine. 3 S-Adenosyl-L-methionine <=> 3 5'-Methylthioadenosine + Nicotianamine (R00075, EC 2.5.1.43). Catalysed by nicotianamine synthase: 101203651, 101209464, 101218907, 101219339.
  Acetate <=> Acetyl-CoA. ATP + Acetate + CoA <=> AMP + Diphosphate + Acetyl-CoA (R00235, EC 6.2.1.1). Catalysed by acetyl-CoA synthetase: 101203579, 101222352; acetate/butyrate---CoA ligase: 101209903.
  5,10-Methylenetetrahydrofolate <=> 5-Methyltetrahydrofolate. 5-Methyltetrahydrofolate + NAD+ <=> 5,10-Methylenetetrahydrofolate + NADH + H+ (R07168, EC 1.5.1.54). Catalysed by methylenetetrahydrofolate reductase (NADH): 101216871.
  2-Oxo-3-hydroxy-4-phosphobutanoate <=> O-Phospho-4-hydroxy-L-threonine. O-Phospho-4-hydroxy-L-threonine + 2-Oxoglutarate <=> 2-Oxo-3-hydroxy-4-phosphobutanoate + L-Glutamate (R05085, EC 2.6.1.52). Catalysed by phosphoserine aminotransferase: 101202934.
  Pyridoxine phosphate <=> Pyridoxal phosphate. Pyridoxine phosphate + Oxygen <=> Hydrogen peroxide + Pyridoxal phosphate (R00278, EC 1.4.3.5). Catalysed by pyridoxamine 5'-phosphate oxidase: 101207384.
  D-Glyceraldehyde 3-phosphate <=> 3-Phospho-D-glycerate. D-Glyceraldehyde 3-phosphate + NADP+ + H2O <=> 3-Phospho-D-glycerate + NADPH + H+ (R01058, EC 1.2.1.9). Catalysed by glyceraldehyde-3-phosphate dehydrogenase (NADP+): 101208699.
  2-trans,6-trans-Farnesal <=> Farnesoic acid. 2-trans,6-trans-Farnesal + NAD+ + H2O <=> Farnesoic acid + NADH + H+ (R08146, EC 1.2.1.3). Catalysed by aldehyde dehydrogenase (NAD+): 101202756, 101205263, 101209430, 101209796, 101219329, 101219569, 101221321.
  Carbamoyl phosphate <=> N-Carbamoyl-L-aspartate. Carbamoyl phosphate + L-Aspartate <=> Orthophosphate + N-Carbamoyl-L-aspartate (R01397, EC 2.1.3.2). Catalysed by aspartate carbamoyltransferase catalytic subunit: 101220705.
  N-Carbamoyl-L-aspartate <=> (S)-Dihydroorotate. (S)-Dihydroorotate + H2O <=> N-Carbamoyl-L-aspartate (R01993, EC 3.5.2.3). Catalysed by dihydroorotase: 101214458.
  (S)-Dihydroorotate <=> Orotate. (S)-Dihydroorotate + Quinone <=> Orotate + Hydroquinone (R01868, EC 1.3.5.2). Catalysed by dihydroorotate dehydrogenase: 101212533, 101214106.
  Orotate + 5-Phospho-alpha-D-ribose 1-diphosphate <=> Orotidine 5'-phosphate. Orotidine 5'-phosphate + Diphosphate <=> Orotate + 5-Phospho-alpha-D-ribose 1-diphosphate (R01870, EC 2.4.2.10). Catalysed by uridine monophosphate synthetase: 101220596.
  Orotidine 5'-phosphate <=> UMP. Orotidine 5'-phosphate <=> UMP + CO2 (R00965, EC 4.1.1.23). Catalysed by uridine monophosphate synthetase: 101220596.
  Starch <=> Maltodextrin. Starch + n H2O <=> (n+1) Maltodextrin (R11261, EC 3.2.1.68). Catalysed by isoamylase: 101205766, 101207395, 101209348.
  L-Threonine <=> 2-Oxobutanoate. L-Threonine <=> 2-Oxobutanoate + Ammonia (R00996, EC 4.3.1.19). Catalysed by threonine dehydratase: 101205445, 101205446, 101205680, 101205909.
  L-Tyrosine <=> Tyramine. L-Tyrosine <=> Tyramine + CO2 (R00736, EC 4.1.1.28). Catalysed by aromatic-L-amino-acid/L-tryptophan decarboxylase: 101205061, 101207888.
  (2R)-3-Sulfolactate <=> 3-Sulfopyruvate. (2R)-3-Sulfolactate + NAD+ <=> 3-Sulfopyruvate + NADH + H+ (R07136, EC 1.1.1.37). Catalysed by malate dehydrogenase: 101204387, 101221189; malate dehydrogenase: 101207078, 101213903, 101214377, 101219252.
  O-Phospho-L-homoserine <=> L-Threonine. O-Phospho-L-homoserine + H2O <=> L-Threonine + Orthophosphate (R01466, EC 4.2.3.1). Catalysed by threonine synthase: 101204787, 101208070.
  8-Amino-7-(carboxyamino)nonanoate <=> Dethiobiotin. 8-Amino-7-(carboxyamino)nonanoate + ATP <=> Dethiobiotin + ADP + Orthophosphate (R12934, EC 6.3.3.3). Catalysed by bifunctional dethiobiotin synthetase / spermidine---8-amino-7-oxononanoate transaminase: 101216016.
  Formononetin <=> 2'-Hydroxyformononetin. Formononetin + [Reduced NADPH---hemoprotein reductase] + Oxygen <=> 2'-Hydroxyformononetin + [Oxidized NADPH---hemoprotein reductase] + H2O (R06560, EC 1.14.14.89, 1.14.14.90). Catalysed by isoflavone/4'-methoxyisoflavone 2'-hydroxylase: 101210967, 101211829, 101215449.
  N-Acetyl-alpha-D-galactosamine 1-phosphate <=> UDP-N-acetyl-D-galactosamine. UTP + N-Acetyl-alpha-D-galactosamine 1-phosphate <=> Diphosphate + UDP-N-acetyl-D-galactosamine (R10183, EC 2.7.7.83). Catalysed by UDP-N-acetylglucosamine/UDP-N-acetylgalactosamine diphosphorylase: 101204428.
  Testosterone <=> Dihydrotestosterone. Dihydrotestosterone + NADP+ <=> Testosterone + NADPH + H+ (R02497, EC 1.3.1.22). Catalysed by 3-oxo-5-alpha-steroid 4-dehydrogenase 3 / polyprenol reductase: 101215230.
  1D-myo-Inositol 1,3,4,5-tetrakisphosphate <=> 1D-myo-Inositol 1,3,4-trisphosphate. 1D-myo-Inositol 1,3,4,5-tetrakisphosphate + H2O <=> 1D-myo-Inositol 1,3,4-trisphosphate + Orthophosphate (R03430, EC 3.1.3.56). Catalysed by type I inositol polyphosphate 5-phosphatase IP5P1/2: 101215556.
  1D-myo-Inositol 1,3,4-trisphosphate <=> D-myo-Inositol 3,4-bisphosphate. 1D-myo-Inositol 1,3,4-trisphosphate + H2O <=> D-myo-Inositol 3,4-bisphosphate + Orthophosphate (R03427, EC 3.1.3.57). Catalysed by 3'(2'), 5'-bisphosphate nucleotidase / inositol polyphosphate 1-phosphatase: 101204881.
  1D-myo-Inositol 3-phosphate <=> myo-Inositol. 1D-myo-Inositol 3-phosphate + H2O <=> myo-Inositol + Orthophosphate (R01187, EC 3.1.3.25). Catalysed by myo-inositol-1(or 4)-monophosphatase: 101218450; inositol-phosphate phosphatase / L-galactose 1-phosphate phosphatase: 101206261, 101217972; inositol-phosphate phosphatase / L-galactose 1-phosphate phosphatase / histidinol-phosphatase: 101205614.
  L-Arginine <=> Agmatine. L-Arginine <=> Agmatine + CO2 (R00566, EC 4.1.1.19). Catalysed by arginine decarboxylase: ADC (101204085).

This pathway is Metabolic pathways - Cucumis sativus (cucumber).
KEGG pathway csv01100
